One subsystem of 525326.3 (emmamglass/ProbioticsAndWomensHealth), a genome-scale metabolic model of Lactobacillus paragasseri JV-V03: 10 reactions and 11 genes.
The model file names no subsystems; reactions are grouped by the subsystem or pathway that their identifiers have in BiGG, VMH, KEGG or MetaCyc, so a group may be only a fragment of its pathway.
The model names genes by KEGG entries, such as sagp:V193_04415. These are probably homologs, not this organism's own genes.

- 5'-Deoxy-5-fluorocytidine + H2O + H+ <=> Doxifluridine + NH3 in the cytosol. 5'-deoxy-5-fluorocytidine aminohydrolase (EC 3.5.4.5), encoded by sagp:V193_04415.
- PRPP + 6-Methylmercaptopurine <=> 6-Methylthioinosine-5'-monophosphate + PPi + H+ in the cytosol. 6-Methylthiopurine 5'-Monophosphate Ribonucleotide:Diphosphate Phospho-D-Ribosyltransferase (EC 2.4.2.8), encoded by lpw:LpgJCM5343_05900 or lpw:LpgJCM5343_04620.
- Mercaptopurine + PRPP <=> 6-Thioinosine 5'-monophosphate + PPi + H+ in the cytosol. 6-Thioinosine 5'-Monophosphate:Diphosphate Phospho-D-Ribosyltransferase (EC 2.4.2.8), encoded by lpw:LpgJCM5343_05900 or lpw:LpgJCM5343_04620.
- H2O + NAD + 6-Thioinosine 5'-monophosphate <=> 6-Thioxanthine 5'-monophosphate + NADH + H+ in the cytosol. 6-thioinosine 5'-monophosphate:NAD+ oxidoreductase (EC 1.1.1.205), encoded by lpw:LpgJCM5343_00400 or shj:SHELI_v1c08190.
- 6-Thioxanthine 5'-monophosphate + H2O + ATP + L-Glutamine <=> 6-Thioguanosine monophosphate + PPi + AMP + L-Glutamate + 3 H+ in the cytosol. 6-Thioxanthine 5'-Monophosphate:L-Glutamine Amido-Ligase (Amp-Forming) (EC 6.3.5.2), encoded by lpp:lpp2859 or lpw:LpgJCM5343_02340.
- Thioguanine + PRPP <=> 6-Thioguanosine monophosphate + PPi + H+ in the cytosol. 6-Thioguanosine Monophosphate:Diphosphate Phospho-D-Ribosyltransferase (EC 2.4.2.8), encoded by lpw:LpgJCM5343_05900 or lpw:LpgJCM5343_04620.
- Floxuridine + ATP <=> 5-Fluorodeoxyuridine monophosphate + ADP + H+ in the cytosol. ATP:5-fluorodeoxyuridine 5'-phosphotransferase (EC 2.7.1.21), encoded by lpw:LpgJCM5343_12510.
- 5-FU + Ribose 1-phosphate => 5-Fluorouridine + Phosphate in the cytosol. 5-fluorouridine:phosphate alpha-D-ribosyltransferase (EC 2.4.2.3), encoded by psyt:DSAG12_03462.
- ATP + 5-Fluorouridine <=> 5-Fluorouridine monophosphate + ADP + H+ in the cytosol. ATP:5-fluorouridine 5'-phosphotransferase (EC 2.7.1.48), encoded by lpw:LpgJCM5343_05480.
- SN-38G + H2O <=> SN-38 + beta-D-Glucuronic acid in the cytosol. SN38 glucuronide glucuronosohydrolase (EC 3.2.1.31), encoded by lpw:LpgJCM5343_09960.

Subsystem: Drug metabolism - other enzymes